Organism: Homo sapiens
Category: Metabolite Pathway / Metabolic

Summary:
A triglyceride (TG, triacylglycerol, TAG, or triacylglyceride) is an ester derived from glycerol and three fatty acids. Triglycerides are the main constituents of body fat in humans and other animals, as well as vegetable fat. They are also present in the blood to enable the bidirectional transference of adipose fat and blood glucose from the liver, and are a major component of human skin oils. (Wikipedia) De novo biosynthesis of triglycerides is also known as the phosphatidic acid pathway, and it is mainly associated with the liver and adipose tissue. All membrane-localized enzymes are coloured dark green in the image. First, dihydroxyacetone phosphate (or glycerone phosphate) from glycolysis is used by the cytosolic enzyme glycerol-3-phosphate dehydrogenase [NAD(+)] to synthesize sn-glycerol 3-phosphate. Second, the mitochondrial outer membrane enzyme glycerol-3-phosphate acyltransferase esterifies an acyl-group to the sn-1 position of sn-glycerol 3-phosphate to form 1-acyl-sn-glycerol 3-phosphate (lysophosphatidic acid or LPA). The next three steps are localized to the endoplasmic reticulum membrane. The enzyme 1-acyl-sn-glycerol-3-phosphate acyltransferase converts LPA into phosphatidic acid (1,2-diacyl-sn-glycerol 3-phosphate) by esterifying an acyl-group to the sn-2 position of the glycerol backbone. Next, magnesium-dependent phosphatidate phosphatase catalyzes the conversion of phosphatidic acid into diacylglycerol. Last, the enzyme diacylglycerol O-acyltransferase synthesizes triacylglycerol from diacylglycerol and a fatty acyl-CoA.

Reactions and transport:
1. NADH + Dihydroxyacetone phosphate + Hydrogen Ion => NAD + Glycerol 3-phosphate; catalyst: Glycerol-3-phosphate dehydrogenase [NAD(+)], cytoplasmic (GPD1)
2. Gondoyl-CoA + Glycerol 3-phosphate => Coenzyme A + LPA(20:1(11Z)/0:0); catalyst: Glycerol-3-phosphate acyltransferase 1, mitochondrial (GPAM)
3. Clupanodonoyl-CoA + LPA(20:1(11Z)/0:0) => Coenzyme A + PA(20:1(11Z)/22:5(7Z,10Z,13Z,16Z,19Z)); catalyst: 1-acyl-sn-glycerol-3-phosphate acyltransferase alpha (AGPAT1)
4. Water + PA(20:1(11Z)/22:5(7Z,10Z,13Z,16Z,19Z)) => DG(20:1(11Z)/22:5(7Z,10Z,13Z,16Z,19Z)/0:0) + Phosphate; catalyst: Phosphatidate phosphatase LPIN1 (LPIN1)
5. DG(20:1(11Z)/22:5(7Z,10Z,13Z,16Z,19Z)/0:0) + Eicosadienoyl-CoA => Coenzyme A + TG(20:1(11Z)/22:5(7Z,10Z,13Z,16Z,19Z)/20:2(11Z,14Z)); catalyst: Diacylglycerol O-acyltransferase 1 (DGAT1)

Linked pathways:
Glycolysis via Dihydroxyacetone phosphate

Proteins:
Glycerol-3-phosphate acyltransferase 1, mitochondrial (GPAM, Q9HCL2); Glycerol-3-phosphate dehydrogenase [NAD(+)], cytoplasmic (GPD1, P21695); 1-acyl-sn-glycerol-3-phosphate acyltransferase alpha (AGPAT1, Q99943); Diacylglycerol O-acyltransferase 1 (DGAT1, O75907); Phosphatidate phosphatase LPIN1 (LPIN1, Q14693)

Metabolites:
Clupanodonoyl-CoA; Coenzyme A; DG(20:1(11Z)/22:5(7Z,10Z,13Z,16Z,19Z)/0:0); Dihydroxyacetone phosphate; Eicosadienoyl-CoA; Glycerol 3-phosphate; Gondoyl-CoA; Hydrogen Ion; LPA(20:1(11Z)/0:0); NAD; NADH; PA(20:1(11Z)/22:5(7Z,10Z,13Z,16Z,19Z)); Phosphate; TG(20:1(11Z)/22:5(7Z,10Z,13Z,16Z,19Z)/20:2(11Z,14Z)); Water

References:
PMID 18238778, PMID 21873652, PMID 16214399, PMID 8944226, PMID 24549054, PMID 7772607, PMID 14702039, PMID 17974005

Pathway: De Novo Triacylglycerol Biosynthesis TG(20:1(11Z)/22:5(7Z,10Z,13Z,16Z,19Z)/20:2(11Z,14Z)) (SMP0034500, PW035402)